# Cationic antimicrobial peptide (CAMP) resistance - Hymenobacter sp. DG25A
KEGG pathway hye01503
Organism: Hymenobacter sp. DG25A (Prokaryotes > Bacteria > Bacteroidota > Hymenobacter)
Genes are placed on KEGG's reference pathway by orthology. The organism may not use every step.
Class: Human Diseases > Drug resistance: antimicrobial

[Interactions and regulation (reference wiring, genes placed by orthology)]
* AM218_10040 [acrA] binds AM218_08410 [acrB]/AM218_10055 [acrB].
* The complex of AM218_10040 [acrA] + AM218_08410 [acrB]/AM218_10055 [acrB] binds AM218_08045 [tolC] group (AM218_08045 [tolC], AM218_10060 [tolC], AM218_12705 [tolC], AM218_13185 [tolC], AM218_16075 [tolC]).
* AM218_07155 [lpxA] activates KDO2-lipid A.

[Genes]
* AM218_02100: N-acetylmuramoyl-L-alanine amidase [K01448; EC 3.5.1.28]
* AM218_01130: deoxyribonuclease HsdR [K04771; EC 3.4.21.107]
* AM218_13275: hypothetical protein [K04771; EC 3.4.21.107]
* AM218_10040: transporter [K03585]
* AM218_08410: acriflavine resistance protein B [K18138]
* AM218_10055: acriflavin resistance protein [K18138]
* AM218_08045: hypothetical protein [K12340]
* AM218_10060: hypothetical protein [K12340]
* AM218_12705: hypothetical protein [K12340]
* AM218_13185: hypothetical protein [K12340]
* AM218_16075: hypothetical protein [K12340]
* AM218_07155: acyl-ACP--UDP-N-acetylglucosamine O-acyltransferase [K00677; EC 2.3.1.129]
